One subsystem of 2775506928_genes (wtscott31/megasphaera-mjr8396c-gem), a genome-scale metabolic model of an organism or community that the file does not name: 6 reactions and 11 genes.

1. (S)-Lactate:ferricytochrome-c 2-oxidoreductase, EC 1.1.2.3
   2 Cytochrome c3+ + L-Lactate => 2 H+ + Pyruvate + 2 Cytochrome c2+  (cytosol)
   Genes: 2776382970

2. pyruvate ferredoxin oxidoreductase, EC 1.2.7.1
   H+ + CO2 + Acetyl-CoA + 2 Reducedferredoxin <=> Pyruvate + CoA + 2 Oxidizedferredoxin  (cytosol)
   Genes: HMPREF3201_00281 or HMPREF3201_00545 or HMPREF3201_01026 or HMPREF3201_02392

3. (R)-Lactate:ferricytochrome-c-553 2-oxidoreductase, EC 1.1.2.5
   D-Lactate + 2 Ferricytochrome c-553 <=> Pyruvate + 2 Ferrocytochrome c-553  (cytosol)
   Genes: 2776381466 or 2776382531

4. acetyl-CoA:phosphate acetyltransferase, EC 2.3.1.8
   Phosphate + Acetyl-CoA <=> CoA + Acetylphosphate  (cytosol)
   Genes: 2776381369 or 2776381370 or 2776382760
   KEGG R00230; MetaNetX MNXR103319

5. ATP:acetate phosphotransferase, EC 2.7.2.1
   ATP + Acetate <=> ADP + Acetylphosphate  (cytosol)
   Genes: 2776382146
   KEGG R00315; MetaNetX MNXR95269

6. ATP:propanoate phosphotransferase, EC 2.7.2.15, 2.7.2.1
   ATP + Propionate <=> ADP + Propionyl phosphate  (cytosol)
   Genes: 2776382146
   KEGG R01353; MetaNetX MNXR106946

Subsystem: lactate fermentation to acetate, CO2 and hydrogen (Desulfovibrionales)